# De Novo Triacylglycerol Biosynthesis TG(18:3(6Z,9Z,12Z)/22:1(13Z)/22:5(7Z,10Z,13Z,16Z,19Z)) (SMP0091062, PW092082)

Organism: Rattus norvegicus
Category: Metabolic

## Description
A triglyceride (TG, triacylglycerol, TAG, or triacylglyceride) is an ester derived from glycerol and three fatty acids. Triglycerides are the main constituents of body fat in humans and other animals, as well as vegetable fat. They are also present in the blood to enable the bidirectional transference of adipose fat and blood glucose from the liver, and are a major component of human skin oils (Wikipedia). De novo biosynthesis of triglycerides is also known as the phosphatidic acid pathway, and it is mainly associated with the liver and adipose tissue. All membrane-localized enzymes are coloured dark green in the image. First, dihydroxyacetone phosphate (or glycerone phosphate) from glycolysis is used by the cytosolic enzyme glycerol-3-phosphate dehydrogenase [NAD(+)] to synthesize sn-glycerol 3-phosphate. Second, the mitochondrial outer membrane enzyme glycerol-3-phosphate acyltransferase esterifies an acyl-group to the sn-1 position of sn-glycerol 3-phosphate to form 1-acyl-sn-glycerol 3-phosphate (lysophosphatidic acid or LPA). The next three steps are localized to the endoplasmic reticulum membrane. The enzyme 1-acyl-sn-glycerol-3-phosphate acyltransferase converts LPA into phosphatidic acid (1,2-diacyl-sn-glycerol 3-phosphate) by esterifying an acyl-group to the sn-2 position of the glycerol backbone. Next, magnesium-dependent phosphatidate phosphatase catalyzes the conversion of phosphatidic acid into diacylglycerol. Last, the enzyme diacylglycerol O-acyltransferase synthesizes triacylglycerol from diacylglycerol and a fatty acyl-CoA.

## Proteins
Glycerol-3-phosphate dehydrogenase [NAD(+)] (Gpd1l, D3ZAP9); Glycerol-3-phosphate acyltransferase 2, mitochondrial (Gpat2, D3ZI76); 1-acylglycerol-3-phosphate O-acyltransferase 1; Lipin 2; Diacylglycerol O-acyltransferase 1 (Dgat1, Q9ERM3)

## Metabolites
Clupanodonoyl-CoA; Coenzyme A; DG(18:3(6Z,9Z,12Z)/22:1(13Z)/0:0); Dihydroxyacetone phosphate; Erucoyl-CoA; Glycerol 3-phosphate; Hydrogen Ion; LPA(18:3(6Z,9Z,12Z)/0:0); NAD; NADH; PA(18:3(6Z,9Z,12Z)/22:1(13Z)); Phosphate; TG(18:3(6Z,9Z,12Z)/22:1(13Z)/22:5(7Z,10Z,13Z,16Z,19Z)); Water; gamma-Linolenoyl-CoA

## Reactions and transport
1. NADH + Dihydroxyacetone phosphate + Hydrogen Ion => NAD + Glycerol 3-phosphate; catalyst: Glycerol-3-phosphate dehydrogenase [NAD(+)], cytoplasmic (Gpd1l)
2. gamma-Linolenoyl-CoA + Glycerol 3-phosphate => Coenzyme A + LPA(18:3(6Z,9Z,12Z)/0:0); catalyst: Glycerol-3-phosphate acyltransferase 2, mitochondrial (Gpat2)
3. Transport: LPA(18:3(6Z,9Z,12Z)/0:0) [Mitochondrial Outer Membrane] => LPA(18:3(6Z,9Z,12Z)/0:0) [Endoplasmic Reticulum Membrane]
4. LPA(18:3(6Z,9Z,12Z)/0:0) + Erucoyl-CoA => Coenzyme A + PA(18:3(6Z,9Z,12Z)/22:1(13Z)); catalyst: 1-acylglycerol-3-phosphate O-acyltransferase 1
5. Water + PA(18:3(6Z,9Z,12Z)/22:1(13Z)) => DG(18:3(6Z,9Z,12Z)/22:1(13Z)/0:0) + Phosphate; catalyst: Lipin 2
6. Clupanodonoyl-CoA + DG(18:3(6Z,9Z,12Z)/22:1(13Z)/0:0) => Coenzyme A + TG(18:3(6Z,9Z,12Z)/22:1(13Z)/22:5(7Z,10Z,13Z,16Z,19Z)); catalyst: Diacylglycerol O-acyltransferase (Dgat1)

## Linked pathways
Glycolysis via Dihydroxyacetone phosphate